One subsystem of Fischerella-sp-NIES-3754 (paromita98/RECONSTRUCTION-OF-GENOME-SCALE-METABOLIC-MODEL), a genome-scale metabolic model of an organism or community that the file does not name: 56 reactions and 9 genes.

- H2O + NADP + 2,5-Dioxopentanoate <=> 2 H+ + 2-Oxoglutarate + NADPH in the cytosol. 2,5-dioxopentanoate:NADP+ 5-oxidoreductase (EC 1.2.1.26), encoded by NZ_AP017305_1_109127_107763 or NZ_AP017305_1_1502088_1500733 or NZ_AP017305_1_2874646_2876088 or NZ_AP017305_1_5547849_5546341 or NZ_AP017305_1_5583304_5581871.
- H2O + NAD + Acetaldehyde => 2 H+ + NADH + Acetate in the cytosol. Acetaldehyde:NAD+ oxidoreductase (EC 1.2.1.3, 1.1.1.70), encoded by NZ_AP017305_1_109127_107772 or NZ_AP017305_1_1502088_1500733 or NZ_AP017305_1_2874649_2876100 or NZ_AP017305_1_5547849_5546341 or NZ_AP017305_1_5583298_5581862.
- 2 H+ + NADH + beta-Alanine <=> H2O + NAD + 3-Aminopropanal in the cytosol. 3-aminopropanal:NAD+ oxidoreductase (EC 1.2.1.3, 1.1.1.70), encoded by NZ_AP017305_1_109127_107772 or NZ_AP017305_1_1502088_1500733 or NZ_AP017305_1_2874649_2876100 or NZ_AP017305_1_5547849_5546341 or NZ_AP017305_1_5583298_5581862.
- ATP + CoA + Butyrate => PPi + H+ + AMP + Butyryl-CoA in the cytosol. Butanoate:CoA ligase (AMP-forming) (EC 6.2.1.3), no gene assigned.
- ATP + CoA + Palmitate => PPi + H+ + AMP + Palmitoyl-CoA in the cytosol. Palmitate:CoA ligase (AMP-forming) (EC 6.2.1.3), no gene assigned.
- H2O + NAD + D-Glyceraldehyde => 2 H+ + NADH + Glycerate in the cytosol. D-Glyceraldehyde:NAD+ oxidoreductase (EC 1.2.1.3, 1.1.1.70), encoded by NZ_AP017305_1_109127_107772 or NZ_AP017305_1_1502088_1500733 or NZ_AP017305_1_2874649_2876100 or NZ_AP017305_1_5547849_5546341 or NZ_AP017305_1_5583304_5581871.
- H2O + NADP + 4-Aminobutanal => 2 H+ + NADPH + GABA in the cytosol. 4-Aminobutyraldehyde:NAD+ oxidoreductase (EC 1.2.1.3, 1.1.1.70), encoded by NZ_AP017305_1_109127_107772 or NZ_AP017305_1_1502088_1500733 or NZ_AP017305_1_2874649_2876100 or NZ_AP017305_1_5547849_5546341 or NZ_AP017305_1_5583304_5581871.
- H2O + NAD + 4-Aminobutanal => 2 H+ + NADH + GABA in the cytosol. 4-aminobutanal:NAD+ 1-oxidoreductase (EC 1.2.1.3, 1.1.1.70), encoded by NZ_AP017305_1_109127_107772 or NZ_AP017305_1_1502088_1500733 or NZ_AP017305_1_2874649_2876100 or NZ_AP017305_1_5547849_5546341 or NZ_AP017305_1_5583304_5581871.
- H2O + NAD + Indoleacetaldehyde <=> 2 H+ + NADH + Indoleacetate in the cytosol. Indole-3-acetaldehyde:NAD+ oxidoreductase (EC 1.2.1.3, 1.1.1.70), encoded by NZ_AP017305_1_109127_107772 or NZ_AP017305_1_1502088_1500733 or NZ_AP017305_1_2874649_2876100 or NZ_AP017305_1_5547849_5546341 or NZ_AP017305_1_5583304_5581871.
- H2O + NAD + 2-Propyn-1-al <=> 2 H+ + NADH + Propynoate in the cytosol. 2-Propyn-1-al:NAD+ oxidoreductase (EC 1.2.1.3, 1.1.1.70), encoded by NZ_AP017305_1_109127_107772 or NZ_AP017305_1_1502088_1500733 or NZ_AP017305_1_2874649_2876100 or NZ_AP017305_1_5547849_5546341 or NZ_AP017305_1_5583304_5581871.
- 2 H2O + NAD + Glucurone => 3 H+ + NADH + D-Glucarate in the cytosol. D-Glucuronolactone:NAD+ oxidoreductase (EC 1.2.1.3, 1.1.1.70), encoded by NZ_AP017305_1_109127_107772 or NZ_AP017305_1_1502088_1500733 or NZ_AP017305_1_2874649_2876100 or NZ_AP017305_1_5547849_5546341 or NZ_AP017305_1_5583304_5581871.
- H2O + NAD + 4-Trimethylammoniobutanal <=> 2 H+ + NADH + gamma-butyrobetaine in the cytosol. 4-Trimethylammoniobutanal:NAD+ 1-oxidoreductase (EC 1.2.1.3, 1.1.1.70), encoded by NZ_AP017305_1_109127_107763 or NZ_AP017305_1_1502088_1500733 or NZ_AP017305_1_2874649_2876100 or NZ_AP017305_1_5547849_5546341 or NZ_AP017305_1_5583298_5581862.
- H2O + NAD + Protocatechuatealdehyde <=> 2 H+ + NADH + Homoprotocatechuate in the cytosol. 3,4-Dihydroxyphenylacetaldehyde:NAD+ oxidoreductase (EC 1.2.1.3, 1.1.1.70), encoded by NZ_AP017305_1_109127_107772 or NZ_AP017305_1_1502088_1500733 or NZ_AP017305_1_2874649_2876100 or NZ_AP017305_1_5547849_5546341 or NZ_AP017305_1_5583292_5581853.
- H2O + NAD + 3-Oxo-2-methylpropanoate <=> 2 H+ + NADH + Methylmalonate in the cytosol. (S)-Methylmalonate semialdehyde:NAD+ oxidoreductase (EC 1.2.1.3, 1.1.1.70), encoded by NZ_AP017305_1_109127_107772 or NZ_AP017305_1_1502088_1500733 or NZ_AP017305_1_2874649_2876100 or NZ_AP017305_1_5547849_5546341 or NZ_AP017305_1_5583304_5581871.
- H2O + NAD + Imidazole acetaldehyde <=> 2 H+ + NADH + 4-Imidazoleacetate in the cytosol. Imidazole acetaldehyde:NAD+ oxidoreductase (EC 1.2.1.3, 1.1.1.70), encoded by NZ_AP017305_1_109127_107772 or NZ_AP017305_1_1502088_1500733 or NZ_AP017305_1_2874649_2876100 or NZ_AP017305_1_5547849_5546341 or NZ_AP017305_1_5583304_5581871.
- H2O + NAD + 3alpha,7alpha-Dihydroxy-5beta-cholestan-26-al <=> 2 H+ + NADH + 3alpha,7alpha-Dihydroxy-5beta-cholestanate in the cytosol. 3alpha,7alpha-Dihydroxy-5beta-cholestan-26-al:NAD+ oxidoreductase (EC 1.2.1.3, 1.1.1.70), encoded by NZ_AP017305_1_109127_107772 or NZ_AP017305_1_1502088_1500733 or NZ_AP017305_1_2874649_2876100 or NZ_AP017305_1_5547849_5546341 or NZ_AP017305_1_5583304_5581871.
- H2O + NAD + 3,4-Dihydroxymandelaldehyde <=> 2 H+ + NADH + Dihydroxymandelic acid in the cytosol. 3,4-Dihydroxymandelaldehyde:NAD+ oxidoreductase (EC 1.2.1.3, 1.1.1.70), encoded by NZ_AP017305_1_109127_107772 or NZ_AP017305_1_1502088_1500733 or NZ_AP017305_1_2874649_2876100 or NZ_AP017305_1_5547849_5546341 or NZ_AP017305_1_5583298_5581862.
- H2O + NAD + 3-Methoxy-4-hydroxyphenylglycolaldehyde <=> 2 H+ + NADH + Vanillylmandelic acid in the cytosol. 3-Methoxy-4-hydroxyphenylglycolaldehyde:NAD+ oxidoreductase (EC 1.2.1.3, 1.1.1.70), encoded by NZ_AP017305_1_109127_107772 or NZ_AP017305_1_1502088_1500733 or NZ_AP017305_1_2874649_2876100 or NZ_AP017305_1_5547849_5546341 or NZ_AP017305_1_5583298_5581862.
- H2O + NAD + 5-Hydroxyindoleacetaldehyde <=> 2 H+ + NADH + 5-Hydroxyindoleacetate in the cytosol. 5-Hydroxyindoleacetaldehyde:NAD+ oxidoreductase (EC 1.2.1.3, 1.1.1.70), encoded by NZ_AP017305_1_109127_107772 or NZ_AP017305_1_1502088_1500733 or NZ_AP017305_1_2874649_2876100 or NZ_AP017305_1_5547849_5546341 or NZ_AP017305_1_5583304_5581871.
- H2O + NAD + N4-Acetylaminobutanal <=> 2 H+ + NADH + 4-Acetamidobutanoate in the cytosol. N4-Acetylaminobutanal:NAD+ oxidoreductase (EC 1.2.1.3, 1.1.1.70), encoded by NZ_AP017305_1_109127_107772 or NZ_AP017305_1_1502088_1500733 or NZ_AP017305_1_2874649_2876100 or NZ_AP017305_1_5547849_5546341 or NZ_AP017305_1_5583304_5581871.
- H2O + NAD + 2-Chloroethanal <=> 2 H+ + NADH + Chloroacetic acid in the cytosol. Chloroacetaldehyde:NAD+ oxidoreductase (EC 1.2.1.3, 1.1.1.70), encoded by NZ_AP017305_1_109127_107772 or NZ_AP017305_1_1502088_1500733 or NZ_AP017305_1_2874649_2876100 or NZ_AP017305_1_5547849_5546341 or NZ_AP017305_1_5583304_5581871.
- H2O + NAD + Perillaldehyde <=> 2 H+ + NADH + Perillic acid in the cytosol. Aldehyde:NAD+ oxidoreductase (EC 1.2.1.3, 1.1.1.70), encoded by NZ_AP017305_1_109127_107772 or NZ_AP017305_1_1502088_1500733 or NZ_AP017305_1_2874649_2876100 or NZ_AP017305_1_5547849_5546341 or NZ_AP017305_1_5583304_5581871.
- ATP + CoA + fa1 => PPi + AMP + fa1coa in the cytosol. FACOAL140(ISO) (EC 6.2.1.3), no gene assigned.
- ATP + CoA + fa4 => PPi + AMP + fa4coa in the cytosol. FACOAL150(anteiso) (EC 6.2.1.3), no gene assigned.
- ATP + CoA + fa3 => PPi + AMP + fa3coa in the cytosol. FACOAL150(ISO) (EC 6.2.1.3), no gene assigned.
- ATP + CoA + fa6 => PPi + AMP + fa6coa in the cytosol. FACOAL160(ISO) (EC 6.2.1.3), no gene assigned.
- ATP + CoA + fa12 => PPi + AMP + fa12coa in the cytosol. FACOAL170(anteiso) (EC 6.2.1.3), no gene assigned.
- ATP + CoA + fa11 => PPi + AMP + fa11coa in the cytosol. FACOAL170(ISO) (EC 6.2.1.3), no gene assigned.
- ATP + CoA + Myristic acid => PPi + H+ + AMP + Myristoyl-CoA in the cytosol. acyl-coenzyme A ligase (EC 6.2.1.3), no gene assigned.
- ATP [cytosol] + CoA [cytosol] + H+ [extracellular space] + Decanoate [extracellular space] => PPi [cytosol] + 2 H+ [cytosol] + AMP [cytosol] + Decanoyl-CoA [cytosol]. fatty-acid-CoA ligase (decanoate transport via vectoral Co-A coupling) (EC 6.2.1.3), no gene assigned.
- ATP [cytosol] + CoA [cytosol] + H+ [extracellular space] + ddca [extracellular space] => PPi [cytosol] + 2 H+ [cytosol] + AMP [cytosol] + Lauroyl-CoA [cytosol]. fatty-acid-CoA ligase (dodecanoate transport via vectoral Co-A coupling) (EC 6.2.1.3), no gene assigned.
- ATP [cytosol] + CoA [cytosol] + H+ [extracellular space] + Myristic acid [extracellular space] => PPi [cytosol] + 2 H+ [cytosol] + AMP [cytosol] + Myristoyl-CoA [cytosol]. fatty-acid-CoA ligase (tetradecanoate transport via vectoral Co-A coupling) (EC 6.2.1.3), no gene assigned.
- ATP [cytosol] + CoA [cytosol] + H+ [extracellular space] + tetradecenoate [extracellular space] => PPi [cytosol] + H+ [cytosol] + AMP [cytosol] + Tetradecenoyl-CoA [cytosol]. fatty-acid-CoA ligase (tetradecenoate transport via vectoral Co-A coupling) (EC 6.2.1.3), no gene assigned.
- ATP [cytosol] + CoA [cytosol] + H+ [extracellular space] + Palmitate [extracellular space] => PPi [cytosol] + 2 H+ [cytosol] + AMP [cytosol] + Palmitoyl-CoA [cytosol]. fatty-acid-CoA ligase (hexadecanoate transport via vectoral Co-A coupling) (EC 6.2.1.3), no gene assigned.
- ATP [cytosol] + CoA [cytosol] + H+ [extracellular space] + hexadecenoate [extracellular space] => PPi [cytosol] + H+ [cytosol] + AMP [cytosol] + Hexadecenoyl-CoA [cytosol]. fatty-acid-CoA ligase (hexadecenoate transport via vectoral Co-A coupling) (EC 6.2.1.3), no gene assigned.
- ATP [cytosol] + CoA [cytosol] + H+ [extracellular space] + ocdca [extracellular space] => PPi [cytosol] + 2 H+ [cytosol] + AMP [cytosol] + strcoa [cytosol]. fatty-acid-CoA ligase (octadecanoate transport via vectoral Co-A coupling) (EC 6.2.1.3), no gene assigned.
- ATP [cytosol] + CoA [cytosol] + H+ [extracellular space] + octadecenoate [extracellular space] => PPi [cytosol] + H+ [cytosol] + AMP [cytosol] + Octadecenoyl-CoA [cytosol]. fatty-acid-CoA ligase (octadecenoate transport via vectoral Co-A coupling) (EC 6.2.1.3), no gene assigned.
- ATP [cytosol] + CoA [cytosol] + H+ [extracellular space] + Hexanoate [extracellular space] => PPi [cytosol] + 2 H+ [cytosol] + AMP [cytosol] + Hexanoyl-CoA [cytosol]. fatty-acid-CoA ligase (hexanoate transport via vectoral Co-A coupling) (EC 6.2.1.3), no gene assigned.
- ATP [cytosol] + CoA [cytosol] + H+ [extracellular space] + octanoate [extracellular space] => PPi [cytosol] + 2 H+ [cytosol] + AMP [cytosol] + Octanoyl-CoA [cytosol]. fatty-acid-CoA ligase (octanoate transport via vectoral Co-A coupling) (EC 6.2.1.3), no gene assigned.
- ATP + CoA + octadecynoate => PPi + AMP + Octadecynoyl-CoA in the cytosol. fatty-acid--CoA ligase (octadecynoate) (EC 6.2.1.3), no gene assigned.
- ATP + CoA + ocdca => PPi + H+ + AMP + strcoa in the cytosol. acyl-coenzyme A ligase (EC 6.2.1.3), no gene assigned.
- ATP + CoA + ddca => PPi + H+ + AMP + Lauroyl-CoA in the cytosol. acyl-coenzyme A ligase (EC 6.2.1.3), no gene assigned.
- ATP + CoA + Decanoate => PPi + H+ + AMP + Decanoyl-CoA in the cytosol. fatty-acid--CoA ligase (decanoate), peroxisomal (EC 6.2.1.3), no gene assigned.
- H2O + NAD + octanal <=> 2 H+ + NADH + octanoate in the cytosol. 1-octanal dehydrogenase (NAD+) (EC 1.2.1.3, 1.1.1.70), encoded by NZ_AP017305_1_109127_107772 or NZ_AP017305_1_1502088_1500733 or NZ_AP017305_1_2874649_2876100 or NZ_AP017305_1_5547849_5546341 or NZ_AP017305_1_5583304_5581871.
- ATP + CoA + octanoate => PPi + H+ + AMP + Octanoyl-CoA in the cytosol. octanoyl-CoA ligase (EC 6.2.1.3), no gene assigned.
- H2O + NAD + 1-Octanal <=> 2 H+ + NADH + octanoate in the cytosol. fatty aldehyde dehydrogenase (EC 1.2.1.3, 1.1.1.70), encoded by NZ_AP017305_1_109127_107772 or NZ_AP017305_1_1502088_1500733 or NZ_AP017305_1_2874649_2876100 or NZ_AP017305_1_5547849_5546341 or NZ_AP017305_1_5583304_5581871.
- ATP + CoA + Fatty acid (Iso-C16:1) <=> PPi + H+ + AMP + Iso-C16:1 CoA in the cytosol. fatty-acid--CoA ligase (Iso-C16:1) (EC 6.2.1.3), no gene assigned.
- ATP + CoA + Fatty acid (Anteiso-C17:1) <=> PPi + H+ + AMP + Anteiso-C17:1 CoA in the cytosol. fatty-acid--CoA ligase (anteiso-C17:1) (EC 6.2.1.3), no gene assigned.
- ATP + CoA + Fatty acid (Iso-C17:1) <=> PPi + H+ + AMP + Iso-C17:1 CoA in the cytosol. fatty-acid--CoA ligase (Iso-C17:1) (EC 6.2.1.3), no gene assigned.
- ATP + CoA + fa1 => PPi + AMP + Iso-C14:0 CoA in the cytosol. fatty-acid--CoA ligase (Iso-C14:0) (EC 6.2.1.3), no gene assigned.
- ATP + CoA + fa4 => PPi + AMP + Anteiso-C15:0 CoA in the cytosol. fatty-acid--CoA ligase (anteiso-C15:0) (EC 6.2.1.3), no gene assigned.
- ATP + CoA + fa3 => PPi + AMP + Iso-C15:0 CoA in the cytosol. fatty-acid--CoA ligase (Iso-C15:0) (EC 6.2.1.3), no gene assigned.
- ATP + CoA + fa6 => PPi + AMP + Iso-C16:0 CoA in the cytosol. fatty-acid--CoA ligase (Iso-C16:0) (EC 6.2.1.3), no gene assigned.
- ATP + CoA + fa11 => PPi + AMP + Iso-C17:0 CoA in the cytosol. fatty-acid--CoA ligase (Iso-C17:0) (EC 6.2.1.3), no gene assigned.
- ATP + CoA + Oleate => PPi + H+ + AMP + cis-octadec-9-enoyl-coa in the cytosol. acyl coa transferase (c18:1(c9)) (EC 6.2.1.3), no gene assigned.
- H2O + NAD + 3-Butyn-1-al <=> 2 H+ + NADH + 3-Butynoate in the cytosol. 3-Butyn-1-al:NAD+ oxidoreductase (EC 1.2.1.3, 1.1.1.70), encoded by NZ_AP017305_1_109127_107772 or NZ_AP017305_1_1502088_1500733 or NZ_AP017305_1_2874649_2876100 or NZ_AP017305_1_5547849_5546341 or NZ_AP017305_1_5583304_5581871.

Subsystem: octane oxidation